Pentose and glucuronate interconversions in Proteus penneri ATCC 35198
Subsystem of AGORA 1.03 Proteus penneri ATCC 35198, a genome-scale metabolic model of Proteus penneri ATCC 35198. It holds 7 reactions and 13 genes.

1. arabinose-5-phosphate isomerase (A5PISO), EC 5.3.1.13
   D-ribulose 5-phosphate(2-) <=> D-Arabinose 5-phosphate  (cytosol)
   Genes: g.1703.peg.1837 or g.1703.peg.4086

2. 2-dehydro-3-deoxygluconokinase (DDGLK), EC 2.7.1.178, 2.7.1.45
   2-Dehydro-3-deoxy-D-gluconate + ATP => 2-Dehydro-3-deoxy-D-gluconate 6-phosphate + ADP + proton  (cytosol)
   Genes: g.1703.peg.4153 or g.1703.peg.4641

3. D ribose aldose ketose isomerase (DRIBI)
   D-ribose <=> D-ribulose  (cytosol)
   Genes: g.1703.peg.3625

4. ATP:D-ribulose-5-phosphate 1-phosphotransferase (PRKIN)
   ATP + D-ribulose 5-phosphate(2-) <=> ADP + proton + D-Ribulose 1,5-bisphosphate  (cytosol)
   Genes: g.1703.peg.2220 or g.1703.peg.2123

5. L-ribulose-5-phosphate 3-epimerase (RB5PE)
   L-Ribulose 5-phosphate <=> L-Xylulose 5-phosphate  (cytosol)
   Genes: g.1703.peg.4532 or g.1703.peg.4441

6. UDPglucoseNAD+ oxidoreductase (UDPGDr)
   Water + 2 Nicotinamide adenine dinucleotide + UDPglucose <=> 3 proton + 2 Nicotinamide adenine dinucleotide - reduced + UDP-D-glucuronate  (cytosol)
   Genes: g.1703.peg.510

7. xylose isomerase (XYLI1), EC 5.3.1.5
   aldehydo-D-xylose <=> D-xylulose  (cytosol)
   Genes: g.1703.peg.3278 or (g.1703.peg.2540 or g.1703.peg.2892)

Genes: g.1703.peg.1837, g.1703.peg.4086, g.1703.peg.4153, g.1703.peg.4641, g.1703.peg.3625, g.1703.peg.2220, g.1703.peg.2123, g.1703.peg.4532, g.1703.peg.4441, g.1703.peg.510, g.1703.peg.3278, g.1703.peg.2540, g.1703.peg.2892